Pentose phosphate pathway in Lactobacillus acidophilus
Subsystem of Lactobacillus acidophilus strain LA1 (Tjmoutinho/Lactobacillus), a genome-scale metabolic model of Lactobacillus acidophilus. It holds 16 reactions and 17 genes.
The model file names no subsystems; reactions are grouped by the subsystem or pathway that their identifiers have in BiGG, VMH, KEGG or MetaCyc, so a group may be only a fragment of its pathway.

reaction | equation | compartment | EC | gene rule | PMID
beta-D-Glucose:NAD+ 1-oxoreductase | NAD + beta-D-Glucose ⇌ NADH + H+ + Gluconolactone | cytosol | 1.1.1.118, 1.1.1.47 | 1579__SBML_DOTPSBML_DOT__peg_._1064 or 1579__SBML_DOTPSBML_DOT__peg_._1064 | -
beta-D-Glucose:NADP+ 1-oxoreductase | NADP + beta-D-Glucose ⇌ NADPH + H+ + Gluconolactone | cytosol | 1.1.1.119, 1.1.1.47 | 1579__SBML_DOTPSBML_DOT__peg_._1064 or 1579__SBML_DOTPSBML_DOT__peg_._1064 | -
ATP:D-ribose 5-phosphotransferase | ATP + D-Ribose ⇌ ADP + H+ + ribose-5-phosphate | cytosol | 2.7.1.15 | 1579__SBML_DOTPSBML_DOT__peg_._1435 or 1579__SBML_DOTPSBML_DOT__peg_._567 | -
ATP:D-ribose-5-phosphate diphosphotransferase | ATP + ribose-5-phosphate ⇌ AMP + H+ + PRPP | cytosol | 2.7.6.1 | 1579__SBML_DOTPSBML_DOT__peg_._127 or 1579__SBML_DOTPSBML_DOT__peg_._214 | -
Sedoheptulose-7-phosphate:D-glyceraldehyde-3-phosphate glycolaldehyde transferase | Glyceraldehyde3-phosphate + Sedoheptulose7-phosphate ⇌ ribose-5-phosphate + D-Xylulose5-phosphate | cytosol | 2.2.1.1 | 1579__SBML_DOTPSBML_DOT__peg_._1440 or 1579__SBML_DOTPSBML_DOT__peg_._1439 | -
D-Ribose 1,5-phosphomutase | Ribose 1-phosphate ⇌ ribose-5-phosphate | cytosol | 5.4.2.2, 5.4.2.7 | 1579__SBML_DOTPSBML_DOT__peg_._1812 | -
D-Ribulose-5-phosphate 3-epimerase | D-Ribulose5-phosphate ⇌ D-Xylulose5-phosphate | cytosol | 5.1.3.1 | 1579__SBML_DOTPSBML_DOT__peg_._1268 | -
D-Xylulose 5-phosphate D-glyceraldehyde-3-phosphate-lyase (adding phosphate; acetyl-phosphate-forming) | Phosphate + D-Xylulose5-phosphate → H2O + Glyceraldehyde3-phosphate + Acetylphosphate | cytosol | 4.1.2.22, 4.1.2.9 | 1579__SBML_DOTPSBML_DOT__peg_._580 | -
2-deoxy-D-ribose-5-phosphate acetaldehyde-lyase (D-glyceraldehyde-3-phosphate-forming) | deoxyribose-5-phosphate ⇌ Acetaldehyde + Glyceraldehyde3-phosphate | cytosol | 4.1.2.4 | 1579__SBML_DOTPSBML_DOT__peg_._381 | -
ATP:2-dehydro-3-deoxy-D-gluconate 6-phosphotransferase | ATP + 2-keto-3-deoxygluconate ⇌ ADP + H+ + 2-Keto-3-deoxy-6-phosphogluconate | cytosol | 2.7.1.178, 2.7.1.45 | 1579__SBML_DOTPSBML_DOT__peg_._1823 | -
ATP:(R)-glycerate 2-phosphotransferase | ATP + Glycerate ⇌ ADP + H+ + 2-Phospho-D-glycerate | cytosol | 2.7.1.-, 2.7.1.165, 2.7.1.31 | 1579__SBML_DOTPSBML_DOT__peg_._975 | -
Deoxyribokinase | ADP + H+ + deoxyribose-5-phosphate ⇌ ATP + Thyminose | cytosol | 2.7.1.15 | 1579__SBML_DOTPSBML_DOT__peg_._1435 or 1579__SBML_DOTPSBML_DOT__peg_._567 | -
ATP:D-Gluconate 6-phosphotransferase | ATP + GLCN ⇌ ADP + H+ + 6-Phospho-D-gluconate | cytosol | 2.7.1.12 | 1579__SBML_DOTPSBML_DOT__peg_._345 or 1579__SBML_DOTPSBML_DOT__peg_._345 | -
6-Phospho-D-gluconate:NADP+ 2-oxidoreductase (decarboxylating) | NADP + 6-Phospho-D-gluconate → NADPH + CO2 + D-Ribulose5-phosphate | cytosol | 1.1.1.351, 1.1.1.44 | 1579__SBML_DOTPSBML_DOT__peg_._1911 | -
beta-D-Glucose-6-phosphate:NADP+ 1-oxoreductase | NADP + beta-D-Glucose 6-phosphate ⇌ NADPH + H+ + 6-phospho-D-glucono-1-5-lactone | cytosol | 1.1.1.49 | 1579__SBML_DOTPSBML_DOT__peg_._402 | -
6-Phospho-D-glucono-1,5-lactone lactonohydrolase | H2O + 6-phospho-D-glucono-1-5-lactone → H+ + 6-Phospho-D-gluconate | cytosol | 3.1.1.31 | 1579__SBML_DOTPSBML_DOT__peg_._633 | -